Entner-Doudoroff pathway III (semi-phosphorylative) in Stanieria cyanosphaera
Subsystem of Stanieria-Cyanosphaera (paromita98/RECONSTRUCTION-OF-GENOME-SCALE-METABOLIC-MODEL), a genome-scale metabolic model of Stanieria cyanosphaera. It holds 22 reactions and 6 genes.

- 2-Phospho-D-glycerate ⇌ H2O + Phosphoenolpyruvate in the cytosol. 2-phospho-D-glycerate hydro-lyase (phosphoenolpyruvate-forming) (EC 4.2.1.11), encoded by NC_019748_1_716775_718037. KEGG R00658; MetaNetX MNXR97932.
- H+ + ADP + Phosphoenolpyruvate → Pyruvate + ATP in the cytosol. ATP:pyruvate 2-O-phosphotransferase (EC 2.7.1.40), encoded by NC_019748_1_1276876_1275155 or NC_019748_1_433252_431846. KEGG R00200; MetaNetX MNXR103371.
- 2-Dehydro-3-deoxy-D-galactonate 6-phosphate ⇌ Pyruvate + Glyceraldehyde3-phosphate in the cytosol. 2-dehydro-3-deoxy-D-galactonate-6-phosphate D-glyceraldehyde-3-phosphate-lyase (pyruvate-forming) (EC 4.1.2.55, 4.1.2.14), no gene assigned. KEGG R01064; MetaNetX MNXR97220.
- 2-Keto-3-deoxy-6-phosphogluconate ⇌ Pyruvate + Glyceraldehyde3-phosphate in the cytosol. 2-dehydro-3-deoxy-D-gluconate-6-phosphate D-glyceraldehyde-3-phosphate-lyase (EC 4.1.2.55, 4.1.2.14), no gene assigned. KEGG R05605; MetaNetX MNXR97897.
- (2R)-2-hydroxy-4-oxopentanedioate ⇌ Pyruvate + Glyoxalate in the cytosol. D-4-Hydroxy-2-oxoglutarate glyoxylate-lyase (EC 4.1.2.55, 4.1.2.14), no gene assigned.
- H+ + Phosphoenolpyruvate + GDP → Pyruvate + GTP in the cytosol. GTP:pyruvate 2-O-phosphotransferase (EC 2.7.1.40), encoded by NC_019748_1_1276876_1275155 or NC_019748_1_433252_431846. KEGG R00430; MetaNetX MNXR100460.
- H+ + Phosphoenolpyruvate + CDP → Pyruvate + CTP in the cytosol. CTP:pyruvate 2-O-phosphotransferase (EC 2.7.1.40), encoded by NC_019748_1_1276876_1275155 or NC_019748_1_433252_431846. KEGG R00572; MetaNetX MNXR103373.
- H+ + UDP + Phosphoenolpyruvate → Pyruvate + UTP in the cytosol. UTP:pyruvate 2-O-phosphotransferase (EC 2.7.1.40), encoded by NC_019748_1_1276876_1275155 or NC_019748_1_433252_431846. KEGG R00659; MetaNetX MNXR103372.
- H+ + Phosphoenolpyruvate + IDP → Pyruvate + ITP in the cytosol. ITP:pyruvate 2-O-phosphotransferase (EC 2.7.1.40), encoded by NC_019748_1_1276876_1275155 or NC_019748_1_433252_431846. KEGG R00724; MetaNetX MNXR103374.
- H+ + Phosphoenolpyruvate + dADP → Pyruvate + dATP in the cytosol. dATP:pyruvate 2-O-phosphotransferase (EC 2.7.1.40), encoded by NC_019748_1_1276876_1275155 or NC_019748_1_433252_431846. KEGG R01138; MetaNetX MNXR97145.
- H+ + Phosphoenolpyruvate + dGDP → Pyruvate + dGTP in the cytosol. dGTP:pyruvate 2-O-phosphotransferase (EC 2.7.1.40), encoded by NC_019748_1_1276876_1275155 or NC_019748_1_433252_431846. KEGG R01858; MetaNetX MNXR95613.
- H+ + Phosphoenolpyruvate + NDP → Pyruvate + NTP in the cytosol. NTP:pyruvate O2-phosphotransferase (EC 2.7.1.40), encoded by NC_019748_1_1276876_1275155 or NC_019748_1_433252_431846. KEGG R02320; MetaNetX MNXR107441.
- 2-Phospho-D-glycerate ⇌ 3-Phosphoglycerate in the cytosol. 2-Phospho-D-glycerate 2,3-phosphomutase (EC 5.4.2.12), encoded by NC_019748_1_3184955_3186481. KEGG R01518; MetaNetX MNXR102547.
- H2O + Gluconolactone → H+ + GLCN in the cytosol. D-Glucono-1,5-lactone lactonohydrolase (EC 3.1.1.17, 3.1.1.18), encoded by NC_019748_1_1670063_1670905. KEGG R01519; MetaNetX MNXR107037.
- GLCN → H2O + 2-keto-3-deoxygluconate in the cytosol. D-gluconate hydro-lyase (2-dehydro-3-deoxy-D-gluconate-forming) (EC 4.2.1.140, 4.2.1.39), encoded by NC_019748_1_2882904_2881231. MetaNetX MNXR107047.
- ATP + 2-keto-3-deoxygluconate → H+ + ADP + 2-Keto-3-deoxy-6-phosphogluconate in the cytosol. ATP:2-dehydro-3-deoxy-D-gluconate 6-phosphotransferase (EC 2.7.1.178, 2.7.1.45), no gene assigned. MetaNetX MNXR97216.
- ATP + 2-keto-3-deoxygluconate → H+ + ADP + 2-Dehydro-3-deoxy-D-galactonate 6-phosphate in the cytosol. ATP:2-dehydro-3-deoxy-D-gluconate 6-phosphotransferase (EC 2.7.1.178, 2.7.1.45), no gene assigned.
- H2O + L-Arabinono-1,5-lactone → H+ + L-Arabinonate in the cytosol. L-Arabinono-1,5-lactone lactonohydrolase (EC 3.1.1.17, 3.1.1.18), encoded by NC_019748_1_1670063_1670905.
- H2O + L-Gulonolactone ⇌ H+ + Gulonate in the cytosol. L-Gulono-1,4-lactone lactonohydrolase (EC 3.1.1.17, 3.1.1.18), encoded by NC_019748_1_1670063_1670905. KEGG R02933; MetaNetX MNXR100250.
- H2O + 2-Oxepanone → H+ + 6-Hydroxyhexanoate in the cytosol. epsilon-Caprolactone lactonohydrolase (EC 3.1.1.17, 3.1.1.18), encoded by NC_019748_1_1670063_1670905. KEGG R03751; MetaNetX MNXR108397.
- 3-Phospho-D-erythronate ⇌ H2O + Phosphoenol-4-deoxy-3-tetrulosonate in the cytosol. 3-Phospho-D-erythronate hydro-lyase (EC 4.2.1.11), encoded by NC_019748_1_716775_718037. KEGG R04206; MetaNetX MNXR108733.
- H2O + Dehydroascorbate → 2,3-Dioxo-L-gulonate in the cytosol. L-Dehydroascorbate lactonohydrolase (EC 3.1.1.17, 3.1.1.18), encoded by NC_019748_1_1670063_1670905. KEGG R04785; MetaNetX MNXR97151.

Genes: NC_019748_1_1276876_1275155, NC_019748_1_433252_431846, NC_019748_1_716775_718037, NC_019748_1_3184955_3186481, NC_019748_1_1670063_1670905, NC_019748_1_2882904_2881231